One subsystem of blankName (saracardoso/Metabolic_Models), a genome-scale metabolic model of Homo sapiens: 13 reactions and 19 genes.

- H2O + O2 + spermine → 3-amino-propanal + H2O2 + spermidine in the cytosol. MAR04078 (EC 1.5.3.17), encoded by SMOX.
- 3-amino-propanal + H2O + NADP+ → beta-alanine + 2 H+ + NADPH in the cytosol. MAR04079 (EC 1.2.1.3), encoded by ALDH3A2 or ALDH2 or ALDH1B1 or ALDH9A1 or ALDH7A1.
- ATP + beta-alanine + histidine → AMP + carnosine + H+ + PPi in the cytosol. MAR04425 (EC 6.3.2.11), encoded by CARNS1. PMID 448355, 487087.
- carnosine + H2O → beta-alanine + histidine in the cytosol. MAR04427 (EC 3.4.13.3, 3.4.13.20), encoded by CNDP2 or CNDP1. PMID 2334521, 4026801. Closed in the default model.
- 3-amino-propanal + H2O + NAD+ → beta-alanine + 2 H+ + NADH in the cytosol. MAR07993 (EC 1.2.1.3), encoded by ALDH3A2 or ALDH2 or ALDH1B1 or ALDH9A1 or ALDH7A1. Closed in the default model.
- H2O + O2 + spermidine → 1,3-diaminopropane + 4-aminobutanal + H2O2 in the cytosol. MAR07991, no gene assigned.
- 1,3-diaminopropane + H2O + O2 → 3-amino-propanal + H+ + H2O2 + NH3 in the cytosol. MAR07992 (EC 1.4.3.6, 1.4.3.21, 1.4.3.22), encoded by AOC1 or AOC3 or AOC2. Closed in the default model.
- 1,3-diaminopropane + H2O + O2 → 3-amino-propanal + H2O2 + NH4+ in the cytosol. 1, 3-Diaminopropane:Oxygen Oxidoreductase (Deaminating) (EC 1.4.3.6), encoded by AOC1 or AOC3 or AOC2. PMID 15035803, 8920635, 9653080. Closed in the default model.
- 4-aminobutanal + H2O + NAD+ → 4-aminobutyrate + 2 H+ + NADH in the cytosol. MAR04689, encoded by ALDH9A1.
- aspartate + H+ → beta-alanine + CO2 in the cytosol. MAR04174 (EC 4.1.1.11, 4.1.1.15), encoded by GAD1 or GAD2. PMID 10411630, 12887686, 1516767, 2878977, 6387051, 6707648. Closed in the default model.
- 3-oxopropanoate + glutamate → AKG + beta-alanine in the mitochondria. MAR04330 (EC 2.6.1.55, 2.6.1.19), encoded by ABAT. PMID 10447691, 23842, 3113494, 3132542, 4154214, 4719123, 7851425. Closed in the default model.
- 3-ureidopropionate + H+ + H2O → beta-alanine + CO2 + NH3 in the cytosol. MAR04347 (EC 3.5.1.6), encoded by UPB1. PMID 10542323, 15638804, 3678231. Closed in the default model.
- acrylyl-CoA + H2O ⇌ 3-hydroxypropionyl-CoA in the mitochondria. MAR04735 (EC 4.2.1.17), encoded by HADHA and EHHADH and ECHS1. PMID 10671535.

Subsystem: Beta-alanine metabolism